# D-Amino acid metabolism - Bifidobacterium longum subsp. longum JCM 1217
KEGG pathway blm00470
Organism: Bifidobacterium longum subsp. longum JCM 1217 (Prokaryotes > Bacteria > Actinomycetota > Bifidobacterium)
Derived from the reference map by orthology, which does not show that the pathway is active here.
Class: Metabolism > Metabolism of other amino acids

Reactions:
- L-Alanine <=> D-Alanine (R00401, EC 5.1.1.1). Catalysed by alanine racemase: BLLJ_0464.
- D-Alanine => D-Alanyl-D-alanine. ATP + 2 D-Alanine <=> ADP + Orthophosphate + D-Alanyl-D-alanine (R01150, EC 6.3.2.4). Catalysed by D-alanine-D-alanine ligase: BLLJ_0268.
- D-Glutamate => UDP-N-acetylmuramoyl-L-alanyl-D-glutamate. ATP + UDP-N-acetylmuramoyl-L-alanine + D-Glutamate <=> ADP + Orthophosphate + UDP-N-acetylmuramoyl-L-alanyl-D-glutamate (R02783, EC 6.3.2.9). Catalysed by UDP-N-acetylmuramoylalanine--D-glutamate ligase: BLLJ_1274.
- L-Glutamate <=> D-Glutamate (R00260, EC 5.1.1.3). Catalysed by glutamate racemase: BLLJ_1360.
- LL-2,6-Diaminoheptanedioate <=> meso-2,6-Diaminoheptanedioate (R02735, EC 5.1.1.7). Catalysed by diaminopimelate epimerase: BLLJ_1359.
- meso-2,6-Diaminoheptanedioate => L-Lysine. meso-2,6-Diaminoheptanedioate <=> L-Lysine + CO2 (R00451, EC 4.1.1.20). Catalysed by diaminopimelate decarboxylase: BLLJ_1757.
